Lysine degradation in Psychrobacter sp.
Subsystem of Psychrobacter_sp__A1_bc48__testmultiplegenomes_RAST_fbamodel_SEED_model (TheMEMOLab/SalmonMicrobialGenomeAtlas_SMGA), a genome-scale metabolic model of Psychrobacter sp.. It holds 4 reactions and 3 genes.
The model file names no subsystems; reactions are grouped by the subsystem or pathway that their identifiers have in BiGG, VMH, KEGG or MetaCyc, so a group may be only a fragment of its pathway.

1. L-lysine,NADPH:oxygen oxidoreductase (6-hydroxylating), EC 1.14.13.59
   NADPH + O2 + L-Lysine -> H2O + NADP + N6-Hydroxy-L-lysine  (cytosol_0)
   Genes: Psychrobacter_sp._A1_bc48__testmultiplegenomes.RAST.CDS.1442

2. Acetyl-CoA:N6-hydroxy-L-lysine 6-acetyltransferase, EC 2.3.1.102
   Acetyl-CoA + N6-Hydroxy-L-lysine -> CoA + N6-Acetyl-N6-hydroxylysine  (cytosol_0)
   Genes: Psychrobacter_sp._A1_bc48__testmultiplegenomes.RAST.CDS.1443

3. 6-Amino-2-oxohexanoate cyclation
   2-Oxo-6-aminocaproate -> H2O + H+ + delta1-Piperideine-2-carboxylate  (cytosol_0)
   Genes: unknown gene

4. L-Lysine 2,3-aminomutase, EC 5.4.3.2
   L-Lysine <-> L-beta-Lysine  (cytosol_0)
   Genes: Psychrobacter_sp._A1_bc48__testmultiplegenomes.RAST.CDS.2678

Genes: Psychrobacter_sp._A1_bc48__testmultiplegenomes.RAST.CDS.1442, Psychrobacter_sp._A1_bc48__testmultiplegenomes.RAST.CDS.2678, Psychrobacter_sp._A1_bc48__testmultiplegenomes.RAST.CDS.1443